Model Exported from COBRA Toolbox (Robaina/cgem_galapagos): Histidine metabolism
Organism: Prochlorococcus marinus subsp. pastoris str. CCMP1986
9 reactions and 10 genes.

reaction | equation | compartment | EC | gene rule | PMID
1-(5-phospho-D-ribosyl)-ATP:diphosphate phospho-alpha-D-ribosyl-transferase | ATP + 5-Phospho-alpha-D-ribose 1-diphosphate -> Diphosphate + 1-(5-Phospho-D-ribosyl)-ATP | cytoplasm | - | COBRAProtein216 [PMM0560] and COBRAProtein327 [PMM0900] | -
Phosphoribosyl-ATP pyrophosphohydrolase | H2O + 1-(5-Phospho-D-ribosyl)-ATP -> Diphosphate + Phosphoribosyl-AMP | cytoplasm | - | COBRAProtein222 [PMM0578] | -
1-(5-phospho-D-ribosyl)-AMP 1,6-hydrolase | H2O + Phosphoribosyl-AMP -> 5-(5-Phospho-D-ribosylaminoformimino)-1-(5-phosphoribosyl)-imidazole-4-carboxamide | cytoplasm | - | COBRAProtein222 [PMM0578] | -
N-(5-phospho-D-ribosylformimino)-5-amino-1- | 5-(5-Phospho-D-ribosylaminoformimino)-1-(5-phosphoribosyl)-imidazole-4-carboxamide <-> N-(5-Phospho-D-1-ribulosylformimino)-5-amino-1-(5-phospho-D-ribosyl)-4-imidazolecarboxamide | cytoplasm | - | COBRAProtein296 [PMM0796] | -
Imidazole glycerol phosphate synthase | L-Glutamine + N-(5-Phospho-D-1-ribulosylformimino)-5-amino-1-(5-phospho-D-ribosyl)-4-imidazolecarboxamide <-> L-Glutamate + D-erythro-1-(Imidazol-4-yl)glycerol 3-phosphate + 1-(5-Phosphoribosyl)-5-amino-4-imidazolecarboxamide | cytoplasm | - | COBRAProtein165 [PMM0430] and COBRAProtein369 [PMM1060] | -
D-erythro-1-(Imidazol-4-yl)glycerol 3-phosphate hydro-lyase | D-erythro-1-(Imidazol-4-yl)glycerol 3-phosphate -> H2O + 3-(Imidazol-4-yl)-2-oxopropyl phosphate | cytoplasm | - | COBRAProtein114 [PMM0281] | -
5-Amino-2-oxopentanoate:2-oxoglutarate aminotransferase | 2-Oxoglutarate + L-Histidinol phosphate <-> L-Glutamate + 3-(Imidazol-4-yl)-2-oxopropyl phosphate | cytoplasm | - | COBRAProtein73 [PMM0186] and COBRAProtein80 [PMM0198] | -
L-Histidinol-phosphate phosphohydrolase | H2O + L-Histidinol phosphate -> Orthophosphate + L-Histidinol | cytoplasm | - | - | -
L-histidinol:NAD+ oxidoreductase | H2O + 2 NAD+ + L-Histidinol -> 2 NADH + 2 H+ + L-Histidine | cytoplasm | - | COBRAProtein491 [PMM1488] and COBRAProtein222 [PMM0578] and COBRAProtein222 [PMM0578] | -

Genes: COBRAProtein216, COBRAProtein327, COBRAProtein491, COBRAProtein222, COBRAProtein73, COBRAProtein80, COBRAProtein114, COBRAProtein165, COBRAProtein369, COBRAProtein296